Pathway: Biosynthesis of nucleotide sugars - Streptococcus suis P1/7 (serotype 2)
KEGG pathway ssi01250
Organism: Streptococcus suis P1/7 (serotype 2) (Prokaryotes > Bacteria > Bacilli > Streptococcus)
The steps and any description are KEGG's general ones. This genome's genes are matched to them by orthology.
Class: Pathway map

## UDP-MurNAc biosynthesis, Fru-6P => UDP-MurNAc (module M00995, complete in this genome)
Step 1: D-Fructose 6-phosphate => D-Glucosamine 6-phosphate. L-Glutamine + D-Fructose 6-phosphate <=> L-Glutamate + D-Glucosamine 6-phosphate (R00768, EC 2.6.1.16). Catalysed by glutamine---fructose-6-phosphate transaminase (isomerizing): glmS (SSU0500).
Step 2: D-Glucosamine 6-phosphate => alpha-D-Glucosamine 1-phosphate. alpha-D-Glucosamine 1-phosphate <=> D-Glucosamine 6-phosphate (R02060, EC 5.4.2.10). Catalysed by phosphoglucosamine mutase: SSU1290.
Step 3: alpha-D-Glucosamine 1-phosphate => N-Acetyl-alpha-D-glucosamine 1-phosphate. Acetyl-CoA + alpha-D-Glucosamine 1-phosphate <=> CoA + N-Acetyl-alpha-D-glucosamine 1-phosphate (R05332, EC 2.3.1.157). Catalysed by bifunctional UDP-N-acetylglucosamine pyrophosphorylase / glucosamine-1-phosphate N-acetyltransferase: gcaD (SSU1397).
Step 4: N-Acetyl-alpha-D-glucosamine 1-phosphate => UDP-N-acetyl-alpha-D-glucosamine. UTP + N-Acetyl-alpha-D-glucosamine 1-phosphate <=> Diphosphate + UDP-N-acetyl-alpha-D-glucosamine (R00416, EC 2.7.7.23). Catalysed by bifunctional UDP-N-acetylglucosamine pyrophosphorylase / glucosamine-1-phosphate N-acetyltransferase: gcaD.
Step 5: UDP-N-acetyl-alpha-D-glucosamine => UDP-N-acetyl-3-(1-carboxyvinyl)-D-glucosamine. Phosphoenolpyruvate + UDP-N-acetyl-alpha-D-glucosamine <=> UDP-N-acetyl-3-(1-carboxyvinyl)-D-glucosamine + Orthophosphate (R00660, EC 2.5.1.7). Catalysed by UDP-N-acetylglucosamine 1-carboxyvinyltransferase: murA1 (SSU1011), murZ (SSU1433).
Step 6: UDP-N-acetyl-3-(1-carboxyvinyl)-D-glucosamine => UDP-N-acetylmuramate. UDP-N-acetylmuramate + NAD+ <=> UDP-N-acetyl-3-(1-carboxyvinyl)-D-glucosamine + NADH + H+ (R03191, EC 1.3.1.98). Catalysed by UDP-N-acetylmuramate dehydrogenase: murB (SSU0750). Alternatively: UDP-N-acetylmuramate + NADP+ <=> UDP-N-acetyl-3-(1-carboxyvinyl)-D-glucosamine + NADPH + H+ (R03192, EC 1.3.1.98). Catalysed by UDP-N-acetylmuramate dehydrogenase: murB.

## dTDP-L-Rha biosynthesis, Glc-1P => dTDP-L-Rha (module M00793, complete in this genome)
Step 1: D-Glucose 1-phosphate => dTDP-glucose. dTTP + D-Glucose 1-phosphate <=> Diphosphate + dTDP-glucose (R02328, EC 2.7.7.24). Catalysed by glucose-1-phosphate thymidylyltransferase: rmlA (SSU1133).
Step 2: dTDP-glucose => dTDP-4-oxo-6-deoxy-D-glucose. dTDP-glucose <=> dTDP-4-oxo-6-deoxy-D-glucose + H2O (R06513, EC 4.2.1.46). Catalysed by dTDP-glucose 4,6-dehydratase: rmlB (SSU1130).
Step 3: dTDP-4-oxo-6-deoxy-D-glucose <=> dTDP-4-dehydro-beta-L-rhamnose (R06514, EC 5.1.3.13). Catalysed by dTDP-4-dehydrorhamnose 3,5-epimerase: rmlC (SSU1132).
Step 4: dTDP-4-dehydro-beta-L-rhamnose => dTDP-L-rhamnose. dTDP-L-rhamnose + NADP+ <=> dTDP-4-dehydro-beta-L-rhamnose + NADPH + H+ (R02777, EC 1.1.1.133). Catalysed by dTDP-4-dehydrorhamnose reductase: rmlD (SSU1129).

## UDP-Glc biosynthesis, Glc => UDP-Glc (module M00549, complete in this genome)
Step 1: alpha-D-Glucose => alpha-D-Glucose 6-phosphate. ATP + alpha-D-Glucose <=> ADP + alpha-D-Glucose 6-phosphate (R01786, EC 2.7.1.2). Catalysed by glucokinase: glkA (SSU0775).
Step 2: alpha-D-Glucose 6-phosphate => D-Glucose 1-phosphate. D-Glucose 1-phosphate <=> alpha-D-Glucose 6-phosphate (R00959, EC 5.4.2.2). Catalysed by phosphoglucomutase: pgmA (SSU0644).
Step 3: D-Glucose 1-phosphate => UDP-glucose. UTP + D-Glucose 1-phosphate <=> Diphosphate + UDP-glucose (R00289, EC 2.7.7.9). Catalysed by UTP--glucose-1-phosphate uridylyltransferase: hasC (SSU1828).

## CMP-Neu5Ac biosynthesis, bacteria, UDP-GlcNAc => CMP-Neu5Ac (module M00922, complete in this genome)
Step 1: UDP-N-acetyl-alpha-D-glucosamine => N-Acetyl-D-mannosamine. UDP-N-acetyl-alpha-D-glucosamine + H2O <=> N-Acetyl-D-mannosamine + UDP (R00414, EC 3.2.1.183). Catalysed by UDP-N-acetylglucosamine 2-epimerase (hydrolysing): neuC (SSU0536).
Step 2: N-Acetyl-D-mannosamine => N-Acetylneuraminate. N-Acetylneuraminate + Orthophosphate <=> N-Acetyl-D-mannosamine + Phosphoenolpyruvate + H2O (R01804, EC 2.5.1.56). Catalysed by N-acetylneuraminate synthase: neuB (SSU0535).
Step 3: N-Acetylneuraminate <=> CMP-N-acetylneuraminate. CTP + N-Acetylneuraminate <=> Diphosphate + CMP-N-acetylneuraminate (R01117, EC 2.7.7.43). Catalysed by N-acylneuraminate cytidylyltransferase: neuA (SSU0538).

## UDP-Gal biosynthesis, Gal => UDP-Gal (module M00554, complete in this genome)
Step 1: alpha-D-Galactose => alpha-D-Galactose 1-phosphate. ATP + alpha-D-Galactose <=> ADP + alpha-D-Galactose 1-phosphate (R01092, EC 2.7.1.6). Catalysed by galactokinase: galK (SSU0329).
Step 2: alpha-D-Galactose 1-phosphate => UDP-alpha-D-galactose. UDP-glucose + alpha-D-Galactose 1-phosphate <=> D-Glucose 1-phosphate + UDP-alpha-D-galactose (R00955, EC 2.7.7.12). Catalysed by UDPglucose--hexose-1-phosphate uridylyltransferase: galT (SSU0330).

## UDP-Galf biosynthesis, UDP-Glc => UDP-Galf (module M01004, complete in this genome)
Step 1: UDP-glucose <=> UDP-alpha-D-galactose (R00291, EC 5.1.3.2). Catalysed by UDP-glucose 4-epimerase: galE (SSU1258).
Step 2: UDP-alpha-D-galactose <=> UDP-alpha-D-galactofuranose (R00505, EC 5.4.99.9). Catalysed by UDP-galactopyranose mutase: glf (SSU0563).

## Further reactions
* N-Acetyl-D-mannosamine 6-phosphate => N-Acetylneuraminate 9-phosphate. N-Acetylneuraminate 9-phosphate + Orthophosphate <=> N-Acetyl-D-mannosamine 6-phosphate + Phosphoenolpyruvate + H2O (R04435, EC 2.5.1.56). Catalysed by N-acetylneuraminate synthase: neuB.
* D-Fructose 6-phosphate <=> D-Mannose 6-phosphate. D-Mannose 6-phosphate <=> D-Fructose 6-phosphate (R00772, EC 5.3.1.8). Catalysed by mannose-6-phosphate isomerase: pmi (SSU1420).
* D-Glucose 1-phosphate => ADP-glucose. ATP + D-Glucose 1-phosphate <=> Diphosphate + ADP-glucose (R00948, EC 2.7.7.27). Catalysed by glucose-1-phosphate adenylyltransferase: glgC (SSU0870).
* alpha-D-Glucose 6-phosphate <=> D-Fructose 6-phosphate (R13199, EC 5.3.1.9). Catalysed by glucose-6-phosphate isomerase: pgi (SSU1836).
* UDP-L-arabinose <=> UDP-L-arabinofuranose (R09009, EC 5.4.99.9). Catalysed by UDP-galactopyranose mutase: glf.
* D-Fructose => D-Fructose 6-phosphate. ATP + D-Fructose <=> ADP + D-Fructose 6-phosphate (R00760, EC 2.7.1.4). Catalysed by fructokinase: scrK (SSU1617).

## Modules complete in this genome
* UDP-Glc biosynthesis, Glc => UDP-Glc (M00549)
* UDP-Gal biosynthesis, Gal => UDP-Gal (M00554)
* dTDP-L-Rha biosynthesis, Glc-1P => dTDP-L-Rha (M00793)
* CMP-Neu5Ac biosynthesis, bacteria, UDP-GlcNAc => CMP-Neu5Ac (M00922)
* UDP-GlcNAc biosynthesis, prokaryotes, Fru-6P => UDP-GlcNAc (M00909)
* UDP-MurNAc biosynthesis, Fru-6P => UDP-MurNAc (M00995)
* UDP-Galf biosynthesis, UDP-Glc => UDP-Galf (M01004)
